# Vitamin B6 metabolism - Haemophilus influenzae CGSHiCZ412602
KEGG pathway hia00750
Organism: Haemophilus influenzae CGSHiCZ412602 (Prokaryotes > Bacteria > other Gammaproteobacteria > Haemophilus)
Genes are placed on KEGG's reference pathway by orthology. The organism may not use every step.
Class: Metabolism > Metabolism of cofactors and vitamins

Reactions:
2-Oxo-3-hydroxy-4-phosphobutanoate <=> O-Phospho-4-hydroxy-L-threonine. O-Phospho-4-hydroxy-L-threonine + 2-Oxoglutarate <=> 2-Oxo-3-hydroxy-4-phosphobutanoate + L-Glutamate (R05085, EC 2.6.1.52). Catalysed by phosphoserine aminotransferase: H733_1287.
Pyridoxine phosphate => Pyridoxal phosphate. Pyridoxine phosphate + Oxygen <=> Hydrogen peroxide + Pyridoxal phosphate (R00278, EC 1.4.3.5). Catalysed by pyridoxamine 5'-phosphate oxidase: H733_1583.
D-Ribose 5-phosphate + D-Glyceraldehyde 3-phosphate + L-Glutamine => Pyridoxal phosphate. D-Ribose 5-phosphate + D-Glyceraldehyde 3-phosphate + L-Glutamine <=> Pyridoxal phosphate + L-Glutamate + 3 H2O + Orthophosphate (R10089, EC 4.3.3.6). Catalysed by pyridoxal 5'-phosphate synthase pdxS subunit: H733_0837; pyridoxal 5'-phosphate synthase pdxT subunit: H733_0836.
O-Phospho-4-hydroxy-L-threonine => 4-Hydroxy-L-threonine. O-Phospho-4-hydroxy-L-threonine + H2O <=> 4-Hydroxy-L-threonine + Orthophosphate (R05086, EC 4.2.3.1). Catalysed by threonine synthase: H733_0648.
Pyridoxal => Pyridoxal phosphate. ATP + Pyridoxal <=> ADP + Pyridoxal phosphate (R00174, EC 2.7.1.35). Catalysed by pyridoxine kinase: H733_0299.
Pyridoxine <=> Pyridoxal. Pyridoxine + Oxygen <=> Pyridoxal + Hydrogen peroxide (R01711, EC 1.4.3.5). Catalysed by pyridoxamine 5'-phosphate oxidase: H733_1583.
Pyridoxine => Pyridoxine phosphate. ATP + Pyridoxine <=> ADP + Pyridoxine phosphate (R01909, EC 2.7.1.35). Catalysed by pyridoxine kinase: H733_0299.
Pyridoxamine phosphate => Pyridoxal phosphate. Pyridoxamine phosphate + H2O + Oxygen <=> Pyridoxal phosphate + Ammonia + Hydrogen peroxide (R00277, EC 1.4.3.5). Catalysed by pyridoxamine 5'-phosphate oxidase: H733_1583.
Pyridoxamine <=> Pyridoxal. Pyridoxamine + H2O + Oxygen <=> Pyridoxal + Ammonia + Hydrogen peroxide (R01710, EC 1.4.3.5). Catalysed by pyridoxamine 5'-phosphate oxidase: H733_1583.
Pyridoxamine => Pyridoxamine phosphate. ATP + Pyridoxamine <=> ADP + Pyridoxamine phosphate (R02493, EC 2.7.1.35). Catalysed by pyridoxine kinase: H733_0299.

Modules complete in this genome:
Pyridoxal phosphate biosynthesis, R5P + glyceraldehyde-3P + glutamine => pyridoxal-P (M00916)
